Path2Models BMID000000142282: Glycerolipid metabolism
Organism: Streptococcus thermophilus (strain ND03)
6 reactions and 6 genes.
The model assigns no subsystems; reactions are grouped by the KEGG pathway of their KEGG reaction, so a group may be only a fragment of its pathway. Arrows are two-way because the pipeline did not curate directions.

reaction | equation | compartment | EC | gene rule | PMID
ATP:(R)-glycerate 3-phosphotransferase | H(+) + 3-phospho-D-glycerate + ADP ⇌ D-glycerate + ATP | intracellular | 2.7.1.31 | STND_0632 | -
UDPglucose:1,2-diacylglycerol 3-D-glucosyltransferase | H(+) + UDP + 3-D-Glucosyl-1,2-diacylglycerol ⇌ UDP-D-glucose(2-) + 1,2-diacyl-sn-glycerol | intracellular | 2.4.1.157 | STND_0568 | -
ATP:1,2-diacylglycerol 3-phosphotransferase | H(+) + a 1,2-diacylglycerol-3-phosphate + ADP ⇌ ATP + 1,2-diacyl-sn-glycerol | intracellular | 2.7.1.107 | STND_0618 | -
1,2-diacyl-sn-glycerol 3-phosphate phosphohydrolase | 1,2-diacyl-sn-glycerol + phosphate ⇌ a 1,2-diacylglycerol-3-phosphate + H2O | intracellular | 3.1.3.4, 3.1.3.81 | STND_0618 | -
acyl-CoA:1-acyl-sn-glycerol-3-phosphate 2-O-acyltransferase | a 1,2-diacylglycerol-3-phosphate + CoA ⇌ 1-acyl-sn-glycerol 3-phosphate + acyl-CoA | intracellular | 2.3.1.51 | STND_1497 | -
acyl-CoA:sn-glycerol-3-phosphate 1-O-acyltransferase | CoA + 1-acyl-sn-glycerol 3-phosphate ⇌ acyl-CoA + sn-glycerol 3-phosphate(2-) | intracellular | 2.3.1.15 | STND_0025 or STND_0587 | -